Cardiolipin Biosynthesis CL(20:3(11Z,14Z,17Z)/18:1(9Z)/20:3(11Z,14Z,17Z)/22:5(4Z,7Z,10Z,13Z,16Z)) (SMP0240813)

Organism: Homo sapiens
Category: Metabolite Pathway / Metabolic

Summary
Cardiolipin (CL) is an important component of the inner mitochondrial membrane where it constitutes about 20% of the total lipid composition. It is essential for the optimal function of numerous enzymes that are involved in mitochondrial energy metabolism (Wikipedia). Cardiolipin biosynthesis occurs mainly in the mitochondria, but there also exists an alternative synthesis route for CDP-diacylglycerol that takes place in the endoplasmic reticulum. This second route may supplement this pathway. All membrane-localized enzymes are coloured dark green in the image. First, dihydroxyacetone phosphate (or glycerone phosphate) from glycolysis is used by the cytosolic enzyme glycerol-3-phosphate dehydrogenase [NAD(+)] to synthesize sn-glycerol 3-phosphate. Second, the mitochondrial outer membrane enzyme glycerol-3-phosphate acyltransferase esterifies an acyl-group to the sn-1 position of sn-glycerol 3-phosphate to form 1-acyl-sn-glycerol 3-phosphate (lysophosphatidic acid or LPA). Third, the enzyme 1-acyl-sn-glycerol-3-phosphate acyltransferase converts LPA into phosphatidic acid (PA or 1,2-diacyl-sn-glycerol 3-phosphate) by esterifying an acyl-group to the sn-2 position of the glycerol backbone. PA is then transferred to the inner mitochondrial membrane to continue cardiolipin synthesis. Fourth, magnesium-dependent phosphatidate cytidylyltransferase catalyzes the conversion of PA into CDP-diacylglycerol. Fifth, CDP-diacylglycerol--glycerol-3-phosphate 3-phosphatidyltransferase synthesizes phosphatidylglycerophosphate (PGP). Sixth, phosphatidylglycerophosphatase and protein-tyrosine phosphatase dephosphorylates PGP to form phosphatidylglycerol (PG). Last, cardiolipin synthase catalyzes the synthesis of cardiolipin by transferring a phosphatidyl group from a second CDP-diacylglycerol to PG. It requires a divalent metal cation cofactor.

Reactions among these elements
1. Dihydroxyacetone phosphate + NADH => Glycerol 3-phosphate + NAD; catalysed by Glycerol-3-phosphate dehydrogenase [NAD(+)], cytoplasmic (GPD1)

Proteins
Glycerol-3-phosphate dehydrogenase [NAD(+)], cytoplasmic (GPD1, P21695); 1-Acyl-sn-glycerol-3-phosphate acyltransferase epsilon (AGPAT5, Q9NUQ2); Phosphatidate cytidylyltransferase 2 (CDS2, O95674); CDP-diacylglycerol--glycerol-3-phosphate 3-phosphatidyltransferase, mitochondrial (PGS1, Q32NB8); Phosphatidylglycerophosphatase and protein-tyrosine phosphatase 1 (PTPMT1, Q8WUK0); Cardiolipin synthase (CRLS1, Q9UJA2); Glycerol-3-phosphate acyltransferase

Genes in the diagram
GPAM

Metabolites
Coenzyme A; Cytidine monophosphate; Cytidine triphosphate; Dihydroxyacetone phosphate; Eicosatrienoyl-CoA; Glycerol 3-phosphate; Hydrogen Ion; NAD; NADH; Oleoyl-CoA; PG(16:0/16:0); Phosphate; Pyrophosphate; Water

References
PMID 16678169, PMID 21173190, PMID 22409430, PMID 18238778, PMID 16460752, PMID 24549054, PMID 7772607, PMID 14702039, PMID 17974005